# Glutathione metabolism - Burkholderia sp. FERM BP-3421
KEGG pathway burf00480
Organism: Burkholderia sp. FERM BP-3421 (Prokaryotes > Bacteria > Betaproteobacteria > Burkholderia)
Genes are placed on KEGG's reference pathway by orthology. The organism may not use every step.
Only part of this genome's gene assignments is listed here.
Class: Metabolism > Metabolism of other amino acids

Glutathione biosynthesis, glutamate => glutathione (module M00118, complete in this genome)
Step 1: L-Glutamate => gamma-L-Glutamyl-L-cysteine. ATP + L-Glutamate + L-Cysteine <=> ADP + Orthophosphate + gamma-L-Glutamyl-L-cysteine (R00894, EC 6.3.2.2). Catalysed by glutamate---cysteine ligase: gshA (Bsp3421_005613), gshA (Bsp3421_005907).
Step 2: gamma-L-Glutamyl-L-cysteine => Glutathione. ATP + gamma-L-Glutamyl-L-cysteine + Glycine <=> ADP + Orthophosphate + Glutathione (R00497, EC 6.3.2.3). Catalysed by glutathione synthase: gshB (Bsp3421_005612).

Further reactions
  5-Oxoproline => L-Glutamate. ATP + 5-Oxoproline + 2 H2O <=> ADP + Orthophosphate + L-Glutamate (R00251, EC 3.5.2.9). Catalysed by 5-oxoprolinase (ATP-hydrolysing) subunit A: pxpA (Bsp3421_000610), pxpA (Bsp3421_005800); 5-oxoprolinase (ATP-hydrolysing) subunit B: pxpB (Bsp3421_005798).
  NADPH + Glutathione disulfide => NADP+ + Glutathione. 2 Glutathione + NADP+ <=> Glutathione disulfide + NADPH + H+ (R00115, EC 1.8.1.7). Catalysed by glutathione reductase (NADPH): gorA (Bsp3421_005749).
  NADP+ => NADPH. Isocitrate + NADP+ <=> 2-Oxoglutarate + CO2 + NADPH + H+ (R00267, EC 1.1.1.42). Catalysed by isocitrate dehydrogenase: Bsp3421_005200.
  NADP+ => NADPH. 6-Phospho-D-gluconate + NADP+ <=> D-Ribulose 5-phosphate + CO2 + NADPH + H+ (R01528, EC 1.1.1.44). Catalysed by 6-phosphogluconate dehydrogenase: gndA (Bsp3421_002793).
  NADP+ => NADPH. beta-D-Glucose 6-phosphate + NADP+ <=> D-Glucono-1,5-lactone 6-phosphate + NADPH + H+ (R02736, EC 1.1.1.363, 1.1.1.49). Catalysed by glucose-6-phosphate 1-dehydrogenase: zwf (Bsp3421_000534), zwf (Bsp3421_003357).
  Putrescine => Spermidine. S-Adenosylmethioninamine + Putrescine <=> 5'-Methylthioadenosine + Spermidine (R01920, EC 2.5.1.16). Catalysed by spermidine synthase: speE (Bsp3421_006538).
  Cadaverine => Aminopropylcadaverine. S-Adenosylmethioninamine + Cadaverine <=> 5'-Methylthioadenosine + Aminopropylcadaverine (R08359, EC 2.5.1.16). Catalysed by spermidine synthase: speE.

Modules complete in this genome
  Glutathione biosynthesis, glutamate => glutathione (M00118)
